Acyl-CoA hydrolysis in Homo sapiens (part 1 of 2)
Subsystem of ecModel_batch (SysBioChalmers/EnzymeConstrained_humanModels), a genome-scale metabolic model of Homo sapiens. It holds 242 reactions and 5 genes.

1. (arm) (arm_HMR_0154)
   H2O + propanoyl-CoA → pmet_HMR_0154  (cytosol)
   Genes: ACOT7 or ACOT2 or ACOT9 or ACOT4

2. (No1) (HMR_0154No1)
   8.4175e-07 prot_O00154 [extracellular] + pmet_HMR_0154 [cytosol] → CoA [cytosol] + H+ [cytosol] + propanoate [cytosol]
   Genes: ACOT7

3. (No2) (HMR_0154No2)
   8.4175e-07 prot_P49753 [extracellular] + pmet_HMR_0154 [cytosol] → CoA [cytosol] + H+ [cytosol] + propanoate [cytosol]
   Genes: ACOT2

4. (No3) (HMR_0154No3)
   pmet_HMR_0154 [cytosol] + 1.5964e-07 prot_Q9Y305 [extracellular] → CoA [cytosol] + H+ [cytosol] + propanoate [cytosol]
   Genes: ACOT9

5. (No4) (HMR_0154No4)
   8.4175e-07 prot_Q8N9L9 [extracellular] + pmet_HMR_0154 [cytosol] → CoA [cytosol] + H+ [cytosol] + propanoate [cytosol]
   Genes: ACOT4

6. (arm) (arm_HMR_0189)
   H2O + lauroyl-CoA → pmet_HMR_0189  (cytosol)
   Genes: ACOT7 or ACOT2 or ACOT4

7. (No1) (HMR_0189No1)
   2.7421e-05 prot_O00154 [extracellular] + pmet_HMR_0189 [cytosol] → CoA [cytosol] + H+ [cytosol] + lauric acid [cytosol]
   Genes: ACOT7

8. (No2) (HMR_0189No2)
   2.7421e-05 prot_P49753 [extracellular] + pmet_HMR_0189 [cytosol] → CoA [cytosol] + H+ [cytosol] + lauric acid [cytosol]
   Genes: ACOT2

9. (No3) (HMR_0189No3)
   2.7421e-05 prot_Q8N9L9 [extracellular] + pmet_HMR_0189 [cytosol] → CoA [cytosol] + H+ [cytosol] + lauric acid [cytosol]
   Genes: ACOT4

10. (arm) (arm_HMR_0193)
   H2O + tridecanoyl-CoA → pmet_HMR_0193  (cytosol)
   Genes: ACOT7 or ACOT2 or ACOT4

11. (No1) (HMR_0193No1)
   8.4175e-07 prot_O00154 [extracellular] + pmet_HMR_0193 [cytosol] → CoA [cytosol] + H+ [cytosol] + tridecylic acid [cytosol]
   Genes: ACOT7

12. (No2) (HMR_0193No2)
   8.4175e-07 prot_P49753 [extracellular] + pmet_HMR_0193 [cytosol] → CoA [cytosol] + H+ [cytosol] + tridecylic acid [cytosol]
   Genes: ACOT2

13. (No3) (HMR_0193No3)
   8.4175e-07 prot_Q8N9L9 [extracellular] + pmet_HMR_0193 [cytosol] → CoA [cytosol] + H+ [cytosol] + tridecylic acid [cytosol]
   Genes: ACOT4

14. (arm) (arm_HMR_0197)
   H2O + myristoyl-CoA → pmet_HMR_0197  (cytosol)
   Genes: ACOT7 or ACOT2 or ACOT4

15. (No1) (HMR_0197No1)
   8.4175e-07 prot_O00154 [extracellular] + pmet_HMR_0197 [cytosol] → CoA [cytosol] + H+ [cytosol] + myristic acid [cytosol]
   Genes: ACOT7

16. (No2) (HMR_0197No2)
   8.4175e-07 prot_P49753 [extracellular] + pmet_HMR_0197 [cytosol] → CoA [cytosol] + H+ [cytosol] + myristic acid [cytosol]
   Genes: ACOT2

17. (No3) (HMR_0197No3)
   8.4175e-07 prot_Q8N9L9 [extracellular] + pmet_HMR_0197 [cytosol] → CoA [cytosol] + H+ [cytosol] + myristic acid [cytosol]
   Genes: ACOT4

18. (arm) (arm_HMR_0201)
   (9E)-tetradecenoyl-CoA + H2O → pmet_HMR_0201  (cytosol)
   Genes: ACOT7 or ACOT2 or ACOT4

19. (No1) (HMR_0201No1)
   8.4175e-07 prot_O00154 [extracellular] + pmet_HMR_0201 [cytosol] → (9E)-tetradecenoic acid [cytosol] + CoA [cytosol] + H+ [cytosol]
   Genes: ACOT7

20. (No2) (HMR_0201No2)
   8.4175e-07 prot_P49753 [extracellular] + pmet_HMR_0201 [cytosol] → (9E)-tetradecenoic acid [cytosol] + CoA [cytosol] + H+ [cytosol]
   Genes: ACOT2

21. (No3) (HMR_0201No3)
   8.4175e-07 prot_Q8N9L9 [extracellular] + pmet_HMR_0201 [cytosol] → (9E)-tetradecenoic acid [cytosol] + CoA [cytosol] + H+ [cytosol]
   Genes: ACOT4

22. (arm) (arm_HMR_0206)
   (7Z)-tetradecenoyl-CoA + H2O → pmet_HMR_0206  (cytosol)
   Genes: ACOT7 or ACOT2 or ACOT4

23. (No1) (HMR_0206No1)
   8.4175e-07 prot_O00154 [extracellular] + pmet_HMR_0206 [cytosol] → (7Z)-tetradecenoic acid [cytosol] + CoA [cytosol] + H+ [cytosol]
   Genes: ACOT7

24. (No2) (HMR_0206No2)
   8.4175e-07 prot_P49753 [extracellular] + pmet_HMR_0206 [cytosol] → (7Z)-tetradecenoic acid [cytosol] + CoA [cytosol] + H+ [cytosol]
   Genes: ACOT2

25. (No3) (HMR_0206No3)
   8.4175e-07 prot_Q8N9L9 [extracellular] + pmet_HMR_0206 [cytosol] → (7Z)-tetradecenoic acid [cytosol] + CoA [cytosol] + H+ [cytosol]
   Genes: ACOT4

26. (arm) (arm_HMR_0210)
   5-tetradecenoyl-CoA + H2O → pmet_HMR_0210  (cytosol)
   Genes: ACOT7 or ACOT2 or ACOT4

27. (No1) (HMR_0210No1)
   8.4175e-07 prot_O00154 [extracellular] + pmet_HMR_0210 [cytosol] → CoA [cytosol] + H+ [cytosol] + physeteric acid [cytosol]
   Genes: ACOT7

28. (No2) (HMR_0210No2)
   8.4175e-07 prot_P49753 [extracellular] + pmet_HMR_0210 [cytosol] → CoA [cytosol] + H+ [cytosol] + physeteric acid [cytosol]
   Genes: ACOT2

29. (No3) (HMR_0210No3)
   8.4175e-07 prot_Q8N9L9 [extracellular] + pmet_HMR_0210 [cytosol] → CoA [cytosol] + H+ [cytosol] + physeteric acid [cytosol]
   Genes: ACOT4

30. (arm) (arm_HMR_0214)
   H2O + pentadecanoyl-CoA → pmet_HMR_0214  (cytosol)
   Genes: ACOT7 or ACOT2 or ACOT4

31. (No1) (HMR_0214No1)
   8.4175e-07 prot_O00154 [extracellular] + pmet_HMR_0214 [cytosol] → CoA [cytosol] + H+ [cytosol] + pentadecylic acid [cytosol]
   Genes: ACOT7

32. (No2) (HMR_0214No2)
   8.4175e-07 prot_P49753 [extracellular] + pmet_HMR_0214 [cytosol] → CoA [cytosol] + H+ [cytosol] + pentadecylic acid [cytosol]
   Genes: ACOT2

33. (No3) (HMR_0214No3)
   8.4175e-07 prot_Q8N9L9 [extracellular] + pmet_HMR_0214 [cytosol] → CoA [cytosol] + H+ [cytosol] + pentadecylic acid [cytosol]
   Genes: ACOT4

34. (arm) (arm_HMR_0223)
   H2O + palmitoyl-CoA → pmet_HMR_0223  (cytosol)
   Genes: ACOT7 or ACOT2 or ACOT4

35. (No1) (HMR_0223No1)
   0.0075075 prot_O00154 [extracellular] + pmet_HMR_0223 [cytosol] → CoA [cytosol] + H+ [cytosol] + palmitate [cytosol]
   Genes: ACOT7

36. (No2) (HMR_0223No2)
   0.0075075 prot_P49753 [extracellular] + pmet_HMR_0223 [cytosol] → CoA [cytosol] + H+ [cytosol] + palmitate [cytosol]
   Genes: ACOT2

37. (No3) (HMR_0223No3)
   0.0075075 prot_Q8N9L9 [extracellular] + pmet_HMR_0223 [cytosol] → CoA [cytosol] + H+ [cytosol] + palmitate [cytosol]
   Genes: ACOT4

38. (arm) (arm_HMR_0230)
   H2O + palmitoleoyl-CoA → pmet_HMR_0230  (cytosol)
   Genes: ACOT7 or ACOT2 or ACOT4

39. (No1) (HMR_0230No1)
   8.4175e-07 prot_O00154 [extracellular] + pmet_HMR_0230 [cytosol] → CoA [cytosol] + H+ [cytosol] + palmitolate [cytosol]
   Genes: ACOT7

40. (No2) (HMR_0230No2)
   8.4175e-07 prot_P49753 [extracellular] + pmet_HMR_0230 [cytosol] → CoA [cytosol] + H+ [cytosol] + palmitolate [cytosol]
   Genes: ACOT2

41. (No3) (HMR_0230No3)
   8.4175e-07 prot_Q8N9L9 [extracellular] + pmet_HMR_0230 [cytosol] → CoA [cytosol] + H+ [cytosol] + palmitolate [cytosol]
   Genes: ACOT4

42. (arm) (arm_HMR_0234)
   7-hexadecenoyl-CoA + H2O → pmet_HMR_0234  (cytosol)
   Genes: ACOT7 or ACOT2 or ACOT4

43. (No1) (HMR_0234No1)
   8.4175e-07 prot_O00154 [extracellular] + pmet_HMR_0234 [cytosol] → 7-palmitoleic acid [cytosol] + CoA [cytosol] + H+ [cytosol]
   Genes: ACOT7

44. (No2) (HMR_0234No2)
   8.4175e-07 prot_P49753 [extracellular] + pmet_HMR_0234 [cytosol] → 7-palmitoleic acid [cytosol] + CoA [cytosol] + H+ [cytosol]
   Genes: ACOT2

45. (No3) (HMR_0234No3)
   8.4175e-07 prot_Q8N9L9 [extracellular] + pmet_HMR_0234 [cytosol] → 7-palmitoleic acid [cytosol] + CoA [cytosol] + H+ [cytosol]
   Genes: ACOT4

46. (arm) (arm_HMR_0238)
   H2O + heptadecanoyl-CoA → pmet_HMR_0238  (cytosol)
   Genes: ACOT7 or ACOT2 or ACOT4

47. (No1) (HMR_0238No1)
   8.4175e-07 prot_O00154 [extracellular] + pmet_HMR_0238 [cytosol] → CoA [cytosol] + H+ [cytosol] + margaric acid [cytosol]
   Genes: ACOT7

48. (No2) (HMR_0238No2)
   8.4175e-07 prot_P49753 [extracellular] + pmet_HMR_0238 [cytosol] → CoA [cytosol] + H+ [cytosol] + margaric acid [cytosol]
   Genes: ACOT2

49. (No3) (HMR_0238No3)
   8.4175e-07 prot_Q8N9L9 [extracellular] + pmet_HMR_0238 [cytosol] → CoA [cytosol] + H+ [cytosol] + margaric acid [cytosol]
   Genes: ACOT4

50. (arm) (arm_HMR_0242)
   (10Z)-heptadecenoyl-CoA + H2O → pmet_HMR_0242  (cytosol)
   Genes: ACOT7 or ACOT2 or ACOT4

51. (No1) (HMR_0242No1)
   8.4175e-07 prot_O00154 [extracellular] + pmet_HMR_0242 [cytosol] → (10Z)-heptadecenoic acid [cytosol] + CoA [cytosol] + H+ [cytosol]
   Genes: ACOT7

52. (No2) (HMR_0242No2)
   8.4175e-07 prot_P49753 [extracellular] + pmet_HMR_0242 [cytosol] → (10Z)-heptadecenoic acid [cytosol] + CoA [cytosol] + H+ [cytosol]
   Genes: ACOT2

53. (No3) (HMR_0242No3)
   8.4175e-07 prot_Q8N9L9 [extracellular] + pmet_HMR_0242 [cytosol] → (10Z)-heptadecenoic acid [cytosol] + CoA [cytosol] + H+ [cytosol]
   Genes: ACOT4

54. (arm) (arm_HMR_0246)
   9-heptadecenoyl-CoA + H2O → pmet_HMR_0246  (cytosol)
   Genes: ACOT7 or ACOT2 or ACOT4

55. (No1) (HMR_0246No1)
   8.4175e-07 prot_O00154 [extracellular] + pmet_HMR_0246 [cytosol] → 9-heptadecylenic acid [cytosol] + CoA [cytosol] + H+ [cytosol]
   Genes: ACOT7

56. (No2) (HMR_0246No2)
   8.4175e-07 prot_P49753 [extracellular] + pmet_HMR_0246 [cytosol] → 9-heptadecylenic acid [cytosol] + CoA [cytosol] + H+ [cytosol]
   Genes: ACOT2

57. (No3) (HMR_0246No3)
   8.4175e-07 prot_Q8N9L9 [extracellular] + pmet_HMR_0246 [cytosol] → 9-heptadecylenic acid [cytosol] + CoA [cytosol] + H+ [cytosol]
   Genes: ACOT4

58. (arm) (arm_HMR_0250)
   H2O + stearoyl-CoA → pmet_HMR_0250  (cytosol)
   Genes: ACOT7 or ACOT2 or ACOT4

59. (No1) (HMR_0250No1)
   0.01462 prot_O00154 [extracellular] + pmet_HMR_0250 [cytosol] → CoA [cytosol] + H+ [cytosol] + stearate [cytosol]
   Genes: ACOT7

60. (No2) (HMR_0250No2)
   0.01462 prot_P49753 [extracellular] + pmet_HMR_0250 [cytosol] → CoA [cytosol] + H+ [cytosol] + stearate [cytosol]
   Genes: ACOT2

61. (No3) (HMR_0250No3)
   0.01462 prot_Q8N9L9 [extracellular] + pmet_HMR_0250 [cytosol] → CoA [cytosol] + H+ [cytosol] + stearate [cytosol]
   Genes: ACOT4

62. (arm) (arm_HMR_0256)
   (13Z)-octadecenoyl-CoA + H2O → pmet_HMR_0256  (cytosol)
   Genes: ACOT7 or ACOT2 or ACOT4

63. (No1) (HMR_0256No1)
   8.4175e-07 prot_O00154 [extracellular] + pmet_HMR_0256 [cytosol] → (13Z)-octadecenoic acid [cytosol] + CoA [cytosol] + H+ [cytosol]
   Genes: ACOT7

64. (No2) (HMR_0256No2)
   8.4175e-07 prot_P49753 [extracellular] + pmet_HMR_0256 [cytosol] → (13Z)-octadecenoic acid [cytosol] + CoA [cytosol] + H+ [cytosol]
   Genes: ACOT2

65. (No3) (HMR_0256No3)
   8.4175e-07 prot_Q8N9L9 [extracellular] + pmet_HMR_0256 [cytosol] → (13Z)-octadecenoic acid [cytosol] + CoA [cytosol] + H+ [cytosol]
   Genes: ACOT4

66. (arm) (arm_HMR_0260)
   cis-vaccenoyl-CoA + H2O → pmet_HMR_0260  (cytosol)
   Genes: ACOT7 or ACOT2 or ACOT4

67. (No1) (HMR_0260No1)
   8.4175e-07 prot_O00154 [extracellular] + pmet_HMR_0260 [cytosol] → cis-vaccenic acid [cytosol] + CoA [cytosol] + H+ [cytosol]
   Genes: ACOT7

68. (No2) (HMR_0260No2)
   8.4175e-07 prot_P49753 [extracellular] + pmet_HMR_0260 [cytosol] → cis-vaccenic acid [cytosol] + CoA [cytosol] + H+ [cytosol]
   Genes: ACOT2

69. (No3) (HMR_0260No3)
   8.4175e-07 prot_Q8N9L9 [extracellular] + pmet_HMR_0260 [cytosol] → cis-vaccenic acid [cytosol] + CoA [cytosol] + H+ [cytosol]
   Genes: ACOT4

70. (arm) (arm_HMR_0264)
   H2O + oleoyl-CoA → pmet_HMR_0264  (cytosol)
   Genes: ACOT7 or ACOT2 or ACOT4

71. (No1) (HMR_0264No1)
   8.4175e-07 prot_O00154 [extracellular] + pmet_HMR_0264 [cytosol] → CoA [cytosol] + H+ [cytosol] + oleate [cytosol]
   Genes: ACOT7

72. (No2) (HMR_0264No2)
   8.4175e-07 prot_P49753 [extracellular] + pmet_HMR_0264 [cytosol] → CoA [cytosol] + H+ [cytosol] + oleate [cytosol]
   Genes: ACOT2

73. (No3) (HMR_0264No3)
   8.4175e-07 prot_Q8N9L9 [extracellular] + pmet_HMR_0264 [cytosol] → CoA [cytosol] + H+ [cytosol] + oleate [cytosol]
   Genes: ACOT4

74. (arm) (arm_HMR_0268)
   (9E)-octadecenoyl-CoA + H2O → pmet_HMR_0268  (cytosol)
   Genes: ACOT7 or ACOT2 or ACOT4

75. (No1) (HMR_0268No1)
   8.4175e-07 prot_O00154 [extracellular] + pmet_HMR_0268 [cytosol] → CoA [cytosol] + elaidate [cytosol] + H+ [cytosol]
   Genes: ACOT7

76. (No2) (HMR_0268No2)
   8.4175e-07 prot_P49753 [extracellular] + pmet_HMR_0268 [cytosol] → CoA [cytosol] + elaidate [cytosol] + H+ [cytosol]
   Genes: ACOT2

77. (No3) (HMR_0268No3)
   8.4175e-07 prot_Q8N9L9 [extracellular] + pmet_HMR_0268 [cytosol] → CoA [cytosol] + elaidate [cytosol] + H+ [cytosol]
   Genes: ACOT4

78. (arm) (arm_HMR_0272)
   (7Z)-octadecenoyl-CoA + H2O → pmet_HMR_0272  (cytosol)
   Genes: ACOT7 or ACOT2 or ACOT4

79. (No1) (HMR_0272No1)
   8.4175e-07 prot_O00154 [extracellular] + pmet_HMR_0272 [cytosol] → (7Z)-octadecenoic acid [cytosol] + CoA [cytosol] + H+ [cytosol]
   Genes: ACOT7

80. (No2) (HMR_0272No2)
   8.4175e-07 prot_P49753 [extracellular] + pmet_HMR_0272 [cytosol] → (7Z)-octadecenoic acid [cytosol] + CoA [cytosol] + H+ [cytosol]
   Genes: ACOT2

81. (No3) (HMR_0272No3)
   8.4175e-07 prot_Q8N9L9 [extracellular] + pmet_HMR_0272 [cytosol] → (7Z)-octadecenoic acid [cytosol] + CoA [cytosol] + H+ [cytosol]
   Genes: ACOT4

82. (arm) (arm_HMR_0276)
   (6Z,9Z)-octadecadienoyl-CoA + H2O → pmet_HMR_0276  (cytosol)
   Genes: ACOT7 or ACOT2 or ACOT4

83. (No1) (HMR_0276No1)
   8.4175e-07 prot_O00154 [extracellular] + pmet_HMR_0276 [cytosol] → (6Z,9Z)-octadecadienoic acid [cytosol] + CoA [cytosol] + H+ [cytosol]
   Genes: ACOT7

84. (No2) (HMR_0276No2)
   8.4175e-07 prot_P49753 [extracellular] + pmet_HMR_0276 [cytosol] → (6Z,9Z)-octadecadienoic acid [cytosol] + CoA [cytosol] + H+ [cytosol]
   Genes: ACOT2

85. (No3) (HMR_0276No3)
   8.4175e-07 prot_Q8N9L9 [extracellular] + pmet_HMR_0276 [cytosol] → (6Z,9Z)-octadecadienoic acid [cytosol] + CoA [cytosol] + H+ [cytosol]
   Genes: ACOT4

86. (arm) (arm_HMR_0280)
   H2O + nonadecanoyl-CoA → pmet_HMR_0280  (cytosol)
   Genes: ACOT7 or ACOT2 or ACOT4

87. (No1) (HMR_0280No1)
   8.4175e-07 prot_O00154 [extracellular] + pmet_HMR_0280 [cytosol] → CoA [cytosol] + H+ [cytosol] + nonadecylic acid [cytosol]
   Genes: ACOT7

88. (No2) (HMR_0280No2)
   8.4175e-07 prot_P49753 [extracellular] + pmet_HMR_0280 [cytosol] → CoA [cytosol] + H+ [cytosol] + nonadecylic acid [cytosol]
   Genes: ACOT2

89. (No3) (HMR_0280No3)
   8.4175e-07 prot_Q8N9L9 [extracellular] + pmet_HMR_0280 [cytosol] → CoA [cytosol] + H+ [cytosol] + nonadecylic acid [cytosol]
   Genes: ACOT4

90. (arm) (arm_HMR_0284)
   eicosanoyl-CoA + H2O → pmet_HMR_0284  (cytosol)
   Genes: ACOT7 or ACOT2 or ACOT4

91. (No1) (HMR_0284No1)
   8.4175e-07 prot_O00154 [extracellular] + pmet_HMR_0284 [cytosol] → CoA [cytosol] + eicosanoate [cytosol] + H+ [cytosol]
   Genes: ACOT7

92. (No2) (HMR_0284No2)
   8.4175e-07 prot_P49753 [extracellular] + pmet_HMR_0284 [cytosol] → CoA [cytosol] + eicosanoate [cytosol] + H+ [cytosol]
   Genes: ACOT2

93. (No3) (HMR_0284No3)
   8.4175e-07 prot_Q8N9L9 [extracellular] + pmet_HMR_0284 [cytosol] → CoA [cytosol] + eicosanoate [cytosol] + H+ [cytosol]
   Genes: ACOT4

94. (arm) (arm_HMR_0290)
   (13Z)-eicosenoyl-CoA + H2O → pmet_HMR_0290  (cytosol)
   Genes: ACOT7 or ACOT2 or ACOT4

95. (No1) (HMR_0290No1)
   8.4175e-07 prot_O00154 [extracellular] + pmet_HMR_0290 [cytosol] → (13Z)-eicosenoic acid [cytosol] + CoA [cytosol] + H+ [cytosol]
   Genes: ACOT7

96. (No2) (HMR_0290No2)
   8.4175e-07 prot_P49753 [extracellular] + pmet_HMR_0290 [cytosol] → (13Z)-eicosenoic acid [cytosol] + CoA [cytosol] + H+ [cytosol]
   Genes: ACOT2

97. (No3) (HMR_0290No3)
   8.4175e-07 prot_Q8N9L9 [extracellular] + pmet_HMR_0290 [cytosol] → (13Z)-eicosenoic acid [cytosol] + CoA [cytosol] + H+ [cytosol]
   Genes: ACOT4

98. (arm) (arm_HMR_0294)
   (11Z)-eicosenoyl-CoA + H2O → pmet_HMR_0294  (cytosol)
   Genes: ACOT7 or ACOT2 or ACOT4

99. (No1) (HMR_0294No1)
   8.4175e-07 prot_O00154 [extracellular] + pmet_HMR_0294 [cytosol] → cis-gondoic acid [cytosol] + CoA [cytosol]
   Genes: ACOT7

100. (No2) (HMR_0294No2)
   8.4175e-07 prot_P49753 [extracellular] + pmet_HMR_0294 [cytosol] → cis-gondoic acid [cytosol] + CoA [cytosol]
   Genes: ACOT2

101. (No3) (HMR_0294No3)
   8.4175e-07 prot_Q8N9L9 [extracellular] + pmet_HMR_0294 [cytosol] → cis-gondoic acid [cytosol] + CoA [cytosol]
   Genes: ACOT4

102. (arm) (arm_HMR_0298)
   9-eicosenoyl-CoA + H2O → pmet_HMR_0298  (cytosol)
   Genes: ACOT7 or ACOT2 or ACOT4

103. (No1) (HMR_0298No1)
   8.4175e-07 prot_O00154 [extracellular] + pmet_HMR_0298 [cytosol] → 9-eicosenoic acid [cytosol] + CoA [cytosol] + H+ [cytosol]
   Genes: ACOT7

104. (No2) (HMR_0298No2)
   8.4175e-07 prot_P49753 [extracellular] + pmet_HMR_0298 [cytosol] → 9-eicosenoic acid [cytosol] + CoA [cytosol] + H+ [cytosol]
   Genes: ACOT2

105. (No3) (HMR_0298No3)
   8.4175e-07 prot_Q8N9L9 [extracellular] + pmet_HMR_0298 [cytosol] → 9-eicosenoic acid [cytosol] + CoA [cytosol] + H+ [cytosol]
   Genes: ACOT4

106. (arm) (arm_HMR_0302)
   (8Z,11Z)-eicosadienoyl-CoA + H2O → pmet_HMR_0302  (cytosol)
   Genes: ACOT7 or ACOT2 or ACOT4

107. (No1) (HMR_0302No1)
   8.4175e-07 prot_O00154 [extracellular] + pmet_HMR_0302 [cytosol] → 8,11-eicosadienoic acid [cytosol] + CoA [cytosol] + H+ [cytosol]
   Genes: ACOT7

108. (No2) (HMR_0302No2)
   8.4175e-07 prot_P49753 [extracellular] + pmet_HMR_0302 [cytosol] → 8,11-eicosadienoic acid [cytosol] + CoA [cytosol] + H+ [cytosol]
   Genes: ACOT2

109. (No3) (HMR_0302No3)
   8.4175e-07 prot_Q8N9L9 [extracellular] + pmet_HMR_0302 [cytosol] → 8,11-eicosadienoic acid [cytosol] + CoA [cytosol] + H+ [cytosol]
   Genes: ACOT4

110. (arm) (arm_HMR_0306)
   (5Z,8Z,11Z)-eicosatrienoyl-CoA + H2O → pmet_HMR_0306  (cytosol)
   Genes: ACOT7 or ACOT2 or ACOT4

111. (No1) (HMR_0306No1)
   8.4175e-07 prot_O00154 [extracellular] + pmet_HMR_0306 [cytosol] → CoA [cytosol] + mead acid [cytosol]
   Genes: ACOT7

112. (No2) (HMR_0306No2)
   8.4175e-07 prot_P49753 [extracellular] + pmet_HMR_0306 [cytosol] → CoA [cytosol] + mead acid [cytosol]
   Genes: ACOT2

113. (No3) (HMR_0306No3)
   8.4175e-07 prot_Q8N9L9 [extracellular] + pmet_HMR_0306 [cytosol] → CoA [cytosol] + mead acid [cytosol]
   Genes: ACOT4

114. (arm) (arm_HMR_0310)
   H2O + heneicosanoyl-CoA → pmet_HMR_0310  (cytosol)
   Genes: ACOT7 or ACOT2 or ACOT4

115. (No1) (HMR_0310No1)
   8.4175e-07 prot_O00154 [extracellular] + pmet_HMR_0310 [cytosol] → CoA [cytosol] + H+ [cytosol] + henicosanoic acid [cytosol]
   Genes: ACOT7

116. (No2) (HMR_0310No2)
   8.4175e-07 prot_P49753 [extracellular] + pmet_HMR_0310 [cytosol] → CoA [cytosol] + H+ [cytosol] + henicosanoic acid [cytosol]
   Genes: ACOT2

117. (No3) (HMR_0310No3)
   8.4175e-07 prot_Q8N9L9 [extracellular] + pmet_HMR_0310 [cytosol] → CoA [cytosol] + H+ [cytosol] + henicosanoic acid [cytosol]
   Genes: ACOT4

118. (arm) (arm_HMR_0314)
   docosanoyl-CoA + H2O → pmet_HMR_0314  (cytosol)
   Genes: ACOT7 or ACOT2 or ACOT4

119. (No1) (HMR_0314No1)
   8.4175e-07 prot_O00154 [extracellular] + pmet_HMR_0314 [cytosol] → behenic acid [cytosol] + CoA [cytosol] + H+ [cytosol]
   Genes: ACOT7

120. (No2) (HMR_0314No2)
   8.4175e-07 prot_P49753 [extracellular] + pmet_HMR_0314 [cytosol] → behenic acid [cytosol] + CoA [cytosol] + H+ [cytosol]
   Genes: ACOT2

121. (No3) (HMR_0314No3)
   8.4175e-07 prot_Q8N9L9 [extracellular] + pmet_HMR_0314 [cytosol] → behenic acid [cytosol] + CoA [cytosol] + H+ [cytosol]
   Genes: ACOT4

122. (arm) (arm_HMR_0320)
   (13Z)-docosenoyl-CoA + H2O → pmet_HMR_0320  (cytosol)
   Genes: ACOT7 or ACOT2 or ACOT4

123. (No1) (HMR_0320No1)
   8.4175e-07 prot_O00154 [extracellular] + pmet_HMR_0320 [cytosol] → cis-erucic acid [cytosol] + CoA [cytosol] + H+ [cytosol]
   Genes: ACOT7

124. (No2) (HMR_0320No2)
   8.4175e-07 prot_P49753 [extracellular] + pmet_HMR_0320 [cytosol] → cis-erucic acid [cytosol] + CoA [cytosol] + H+ [cytosol]
   Genes: ACOT2